722438.5 (emmamglass/PATHGENN): Cysteine and methionine metabolism
Organism: Mycoplasmoides pneumoniae FH
5 reactions and 3 genes.
The model file names no subsystems; reactions are grouped by the subsystem or pathway that their identifiers have in BiGG, VMH, KEGG or MetaCyc, so a group may be only a fragment of its pathway.
The model names genes by KEGG entries, such as mdv:C5Q96_00430. These are probably homologs, not this organism's own genes.

1. 2-keto-4-methylthiobutyrate transamination, EC 2.6.1.5, 2.6.1.57
   4-methylthio 2-oxobutyrate + L-Glutamate <=> L-Methionine + 2-Oxoglutarate  (cytosol)
   Genes: mdv:C5Q96_00430

2. Methionine Adenosyltransferase, EC 2.5.1.6
   H2O + ATP + L-Methionine => S-Adenosyl-L-methionine + Phosphate + PPi + H+  (cytosol)
   Genes: mpn:MPN060

3. L-Methionine Methanethiol-Lyase (Deaminating;2-Oxobutanoate-Forming), EC 4.4.1.11
   H2O + L-Methionine => MTTL + 2-Oxobutyrate + NH3  (cytosol)

4. 5-Methyltetrahydrofolate--Homocysteine S-Methyltransferase, EC 2.1.1.13
   Homocysteine + 5-Methyltetrahydrofolate <=> L-Methionine + Tetrahydrofolate  (cytosol)

5. 3-Mercaptolactate:NAD+ oxidoreductase, EC 1.1.1.27
   3-Mercaptolactate + NAD <=> Mercaptopyruvate + NADH + H+  (cytosol)
   Genes: mpn:MPN674